One subsystem of 1196189.3 (emmamglass/PATHGENN), a genome-scale metabolic model of Listeria monocytogenes serotype 1/2a str. 10-1046: 64 reactions and 55 genes.
The model file names no subsystems; reactions are grouped by the subsystem or pathway that their identifiers have in BiGG, VMH, KEGG or MetaCyc, so a group may be only a fragment of its pathway.
Gene identifiers with a prefix, such as lmo:lmo1836, appear to be sequence matches in KEGG and can belong to other species.

1. CARBPSYN-RXN, EC 6.3.5.5
   H2CO3 + H2O + 2 ATP + L-Glutamine -> Carbamoylphosphate + 2 ADP + Phosphate + L-Glutamate + 2 H+  (cytosol)
   Genes: lmo:lmo1836 or haxi:HAALTHF_04080n or lmo:lmo1835

2. ASPCARBTRANS-RXN, EC 2.1.3.2
   L-Aspartate + Carbamoylphosphate -> N-Carbamoyl-L-aspartate + Phosphate + H+  (cytosol)
   Genes: smag:AN936_04810 or lmn:LM5578_2040

3. Dihydroorotase, EC 3.5.2.3
   H+ + N-Carbamoyl-L-aspartate <-> H2O + S-Dihydroorotate  (cytosol)
   Genes: lmn:LM5578_2039

4. (S)-Dihydroorotate:Nad+ Oxidoreductase, EC 1.3.1.14, 1.3.3.2
   S-Dihydroorotate + NAD <-> Orotate + NADH + H+  (cytosol)
   Genes: lmo:lmo1833 or tha:TAM4_1200 or tsu:Tresu_2513

5. OPRT, EC 2.4.2.10
   PPi + H+ + Orotidylic acid <-> PRPP + Orotate  (cytosol)
   Genes: lmn:LM5578_2033

6. UMP diphosphorylase, EC 2.4.2.9
   Uracil + PRPP -> PPi + H+ + UMP  (cytosol)
   Genes: lmo:lmo2538 or lmo:lmo1840

7. Ump Kinase, EC 2.7.4.14, 2.7.4.22, 2.7.4.4
   UMP + ATP + H+ <-> UDP + ADP  (cytosol)
   Genes: lmo:lmo1313 or lmo:lmo1939

8. Rxnqt-4150, EC 3.1.3.5
   H2O + UMP -> Uridine + Phosphate  (cytosol)
   Genes: bih:BIP78_1623 or pbut:DTO10_09525 or pdh:B9T62_01610 or lmr:LMR479A_0138

9. Uridine:Phosphate Alpha-D-Ribosyltransferase, EC 2.4.2.2, 2.4.2.3
   Phosphate + Uridine <-> Ribose 1-phosphate + Uracil  (cytosol)
   Genes: lmn:LM5578_2195

10. deoxyuridine:orthophosphate 2-deoxy-D-ribosyltransferase, EC 2.4.2.1, 2.4.2.23, 2.4.2.3
   Phosphate + Deoxyuridine <-> Uracil + deoxyribose-1-phosphate  (cytosol)
   Genes: lmn:LM5578_2195 or lmo:lmo1953 or lmo:lmo1856

11. 5-ribosyluracil 5-phosphate synthetase, EC 3.2.-.-, 4.2.1.70
   Uracil + ribose-5-phosphate <-> H2O + Pseudouridine 5'-phosphate  (cytosol)
   Genes: lmo:lmo2340

12. ATP:pseudouridine 5'-phosphotransferase, EC 2.7.1.83
   Pseudouridine + ATP <-> Pseudouridine 5'-phosphate + ADP + H+  (cytosol)
   Genes: lmh:LMHCC_0265

13. Thymidine:Phosphate Deoxy-Alpha-D-Ribosyltransferase, EC 2.4.2.2, 2.4.2.4
   Phosphate + Thymidine <-> deoxyribose-1-phosphate + Thymine  (cytosol)
   Genes: lmn:LM5578_2195

14. 5-Methylcytosine aminohydrolase, EC 3.5.4.1
   5-Methylcytosine + H2O + H+ <-> Thymine + NH3  (cytosol)
   Genes: sfa:Sfla_2548

15. Cytidine:orthophosphate alpha-D-ribosyltransferase, EC 2.4.2.2
   Cytosine + Ribose 1-phosphate -> Phosphate + Cytidine  (cytosol)
   Genes: lmn:LM5578_2195

16. Cytidine Deaminase, EC 3.5.4.5
   H2O + H+ + Cytidine <-> NH3 + Uridine  (cytosol)
   Genes: sagp:V193_04415 or lmo:lmo1463

17. ITP:uridine 5'-phosphotransferase, EC 2.7.1.48
   ITP + Uridine <-> IDP + H+ + UMP  (cytosol)
   Genes: lmo:lmo1497

18. ITP:cytidine 5'-phosphotransferase, EC 2.7.1.48
   ITP + Cytidine <-> CMP + H+ + IDP  (cytosol)
   Genes: lmo:lmo1497

19. dUTP:uridine 5'-phosphotransferase, EC 2.7.1.48
   Uridine + dUTP <-> H+ + UMP + dUDP  (cytosol)
   Genes: lmo:lmo1497

20. dGTP:uridine 5'-phosphotransferase, EC 2.7.1.48
   dGTP + Uridine <-> H+ + UMP + dGDP  (cytosol)
   Genes: lmo:lmo1497

21. GTP:uridine 5'-phosphotransferase, EC 2.7.1.48
   GTP + Uridine <-> GDP + H+ + UMP  (cytosol)
   Genes: lmo:lmo1497

22. UTP:uridine 5'-phosphotransferase, EC 2.7.1.48
   UTP + Uridine <-> UDP + H+ + UMP  (cytosol)
   Genes: lmo:lmo1497

23. dCTP:uridine 5'-phosphotransferase, EC 2.7.1.48
   Uridine + dCTP <-> H+ + UMP + dCDP  (cytosol)
   Genes: lmo:lmo1497

24. dTTP:uridine 5'-phosphotransferase, EC 2.7.1.48
   Uridine + TTP <-> H+ + UMP + dTDP  (cytosol)
   Genes: lmo:lmo1497

25. ATP:uridine 5'-phosphotransferase, EC 2.7.1.48
   ATP + Uridine <-> ADP + H+ + UMP  (cytosol)
   Genes: lmo:lmo1497

26. dATP:uridine 5'-phosphotransferase, EC 2.7.1.48
   dATP + Uridine <-> H+ + UMP + dADP  (cytosol)
   Genes: lmo:lmo1497

27. dATP:cytidine 5'-phosphotransferase, EC 2.7.1.48
   dATP + Cytidine <-> CMP + H+ + dADP  (cytosol)
   Genes: lmo:lmo1497

28. dTTP:cytidine 5'-phosphotransferase, EC 2.7.1.48
   TTP + Cytidine <-> dTDP + CMP + H+  (cytosol)
   Genes: lmo:lmo1497

29. Thymidylate Kinase, EC 2.7.4.12, 2.7.4.13, 2.7.4.9
   ATP + H+ + dTMP <-> ADP + dTDP  (cytosol)
   Genes: lmo:lmo2693

30. Dtdp Phosphotransferase, EC 2.7.4.6
   ATP + dTDP <-> ADP + TTP  (cytosol)
   Genes: lmo:lmo1929

31. 2'-Deoxycytidine diphosphate:oxidized-thioredoxin 2'-oxidoreductase, EC 1.17.4.1
   CDP + trdrd <-> dCDP + H2O + trdox  (cytosol)
   Genes: naa:Nps_03390 or lmo:lmo2154 or lmo:lmo2155

32. Cytidylate Kinase, EC 2.7.4.14, 2.7.4.25
   ATP + H+ + dCMP <-> ADP + dCDP  (cytosol)
   Genes: lmo:lmo1939

33. dCDP nucleotidohydrolase, EC 3.6.1.12, 3.6.1.6
   H2O + dCDP -> Phosphate + 2 H+ + dCMP  (cytosol)
   Genes: tgr:Tgr7_0591

34. 5'-Nucleotidase (Dcmp), EC 3.1.3.-, 3.1.3.5
   dCMP + H2O -> Deoxycytidine + Phosphate  (cytosol)
   Genes: bih:BIP78_1623 or pbut:DTO10_09525 or prq:CYG50_02685 or pdh:B9T62_01610 or lmr:LMR479A_0138

35. Deoxycytidine aminohydrolase, EC 3.5.4.14, 3.5.4.5
   H2O + H+ + Deoxycytidine <-> NH3 + Deoxyuridine  (cytosol)
   Genes: sagp:V193_04415 or lmo:lmo1463

36. ATP:deoxyuridine 5'-phosphotransferase, EC 2.7.1.21
   ATP + Deoxyuridine <-> ADP + H+ + dUMP  (cytosol)
   Genes: lmn:LM5578_2739

37. 5'-Nucleotidase (Dump), EC 3.1.3.5
   dUMP + H2O -> Deoxyuridine + Phosphate  (cytosol)
   Genes: bih:BIP78_1623 or pbut:DTO10_09525 or prq:CYG50_02685 or pdh:B9T62_01610 or lmr:LMR479A_0138

38. 5,10-Methylenetetrahydrofolate:dUMP C-methyltransferase, EC 2.1.1.45
   5-10-Methylenetetrahydrofolate + dUMP -> Dihydrofolate + dTMP  (cytosol)
   Genes: lmn:LM5578_2076

39. 5'-nucleotidase (dTMP), EC 3.1.3.35, 3.1.3.5
   dTMP + H2O -> Thymidine + Phosphate  (cytosol)
   Genes: bih:BIP78_1623 or pbut:DTO10_09525 or prq:CYG50_02685 or pdh:B9T62_01610 or lmr:LMR479A_0138

40. ATP:thymidine 5'-phosphotransferase, EC 2.7.1.21
   Thymidine + ATP <-> dTMP + ADP + H+  (cytosol)
   Genes: lmn:LM5578_2739

41. Dcmp Aminohydrolase, EC 3.5.4.12
   H2O + H+ + dCMP <-> NH3 + dUMP  (cytosol)
   Genes: lmn:LM5578_1625

42. ATP:dUMP phosphotransferase, EC 2.7.4.4, 2.7.4.9
   ATP + H+ + dUMP <-> ADP + dUDP  (cytosol)
   Genes: lmo:lmo2693

43. 2'-Deoxyuridine 5'-diphosphate:oxidized-thioredoxin, EC 1.17.4.1
   UDP + trdrd <-> dUDP + H2O + trdox  (cytosol)
   Genes: naa:Nps_03390 or lmo:lmo2154 or lmo:lmo2155

44. dUTP:cytidine 5'-phosphotransferase, EC 2.7.1.48
   dUTP + Cytidine <-> CMP + H+ + dUDP  (cytosol)
   Genes: lmo:lmo1497

45. Dudp Phosphotransferase, EC 2.7.4.6
   ATP + dUDP <-> ADP + dUTP  (cytosol)
   Genes: lmo:lmo1929

46. Dutp Pyrophosphatase, EC 3.6.1.19, 3.6.1.23
   dUTP + H2O -> PPi + 2 H+ + dUMP  (cytosol)
   Genes: gct:GC56T3_0826 or lmn:LM5578_1312 or lmn:LM5578_1838 or ntr:B0W44_04475

47. Thioredoxin Reductase (Nadph), EC 1.6.4.5, 1.8.1.9
   trdox + NADPH + H+ <-> trdrd + NADP  (cytosol)
   Genes: lmo:lmo2478 or hcv:FTV88_2844 or tfa:BW733_11380 or rop:ROP_71870 or elm:ELI_0642 or mvq:MYVA_2637 or chg:AXF12_10775 or cte:CT1512 or git:C6V83_10585

48. dCTP:cytidine 5'-phosphotransferase, EC 2.7.1.48
   dCTP + Cytidine <-> CMP + H+ + dCDP  (cytosol)
   Genes: lmo:lmo1497

49. Dcdp Phosphotransferase, EC 2.7.4.6
   ATP + dCDP <-> ADP + dCTP  (cytosol)
   Genes: lmo:lmo1929

50. dCTP nucleotidohydrolase, EC 3.6.1.12, 3.6.1.65, 3.6.1.9
   dCTP + H2O -> PPi + 2 H+ + dCMP  (cytosol)
   Genes: tgr:Tgr7_0591

51. dGTP:cytidine 5'-phosphotransferase, EC 2.7.1.48
   dGTP + Cytidine <-> CMP + H+ + dGDP  (cytosol)
   Genes: lmo:lmo1497

52. UTP:cytidine 5'-phosphotransferase, EC 2.7.1.48
   UTP + Cytidine <-> UDP + CMP + H+  (cytosol)
   Genes: lmo:lmo1497

53. ATP:cytidine 5'-phosphotransferase, EC 2.7.1.-, 2.7.1.213, 2.7.1.48
   ATP + Cytidine <-> ADP + CMP + H+  (cytosol)
   Genes: lmo:lmo1497

54. GTP:cytidine 5'-phosphotransferase, EC 2.7.1.-, 2.7.1.48
   GTP + Cytidine <-> GDP + CMP + H+  (cytosol)
   Genes: lmo:lmo1497

55. Cytidine-5'-Monophosphate Phosphohydrolase, EC 3.1.3.5, 3.1.3.91
   CMP + H2O -> Cytidine + Phosphate  (cytosol)
   Genes: bih:BIP78_1623 or pbut:DTO10_09525 or pdh:B9T62_01610 or lmr:LMR479A_0138

56. ODCase, EC 4.1.1.23
   Orotidylic acid + H+ -> CO2 + UMP  (cytosol)
   Genes: lmo:lmo1832

57. Cytidylate Kinase, EC 2.7.4.14, 2.7.4.25
   ATP + CMP + H+ <-> ADP + CDP  (cytosol)
   Genes: lmo:lmo1939

58. ATP:CDP phosphotransferase, EC 2.7.4.6
   ATP + CDP <-> ADP + CTP  (cytosol)
   Genes: lmo:lmo1929

59. Cytosine aminohydrolase, EC 3.5.4.1
   H2O + H+ + Cytosine -> NH3 + Uracil  (cytosol)
   Genes: sfa:Sfla_2548

60. 3-Hydroxypropionate:Nadp+ Oxidoreductase, EC 1.1.1.-, 1.1.1.298
   Hydracrylic acid + NADP <-> 3-Oxopropanoate + NADPH + H+  (cytosol)
   Genes: kpd:CW740_11320 or lok:Loa_02425

61. ATP:UDP phosphotransferase, EC 2.7.4.6
   ATP + UDP <-> ADP + UTP  (cytosol)
   Genes: lmo:lmo1929

62. CTP synthase, EC 6.3.4.2
   UTP + H2O + ATP + L-Glutamine -> CTP + ADP + Phosphate + L-Glutamate + 2 H+  (cytosol)
   Genes: lmo:lmo2559 or hhm:BN341_18130

63. Utp:Ammonia Ligase (Adp-Forming), EC 6.3.4.2
   ATP + NH3 + UTP -> ADP + Phosphate + CTP + 2 H+  (cytosol)
   Genes: lmo:lmo2559 or hhm:BN341_18130

64. Atp:2'-Deoxy-5-Hydroxymethylcytidine-5'-Diphosphate Phosphotransferase, EC 2.7.4.6
   2'-Deoxy-5-hydroxymethylcytidine-5'-diphosphate + ATP <-> 2'-Deoxy-5-hydroxymethylcytidine-5'-triphosphate + ADP  (cytosol)
   Genes: lmo:lmo1929

Subsystem: Pyrimidine metabolism